3-hydroxy-4-methyl-anthranilate biosynthesis I in an organism or community that the file does not name
Subsystem of Mada106 (Talon-Jost/SynCom), a genome-scale metabolic model of an organism or community that the file does not name. It holds 5 reactions and 1 gene.

reaction | equation | compartment | EC | gene rule | PMID
rxn00478_c0: L-tryptophan:oxygen 2,3-oxidoreductase (decyclizing) | O2 + L-Tryptophan -> N-Formylkynurenine | cytosol | 1.13.11.11, 1.13.11.52 | gnl_DSMZ_unitig_0_quiver_consensus_1217103_1216294 | -
rxn01949_c0: 5-hydroxy-L-tryptophan:oxygen 2,3-dioxygenase (indole-decyclizing) | O2 + 5-Hydroxy-L-tryptophan -> 5-Hydroxy-N-formylkynurenine | cytosol | 1.13.11.11, 1.13.11.52 | gnl_DSMZ_unitig_0_quiver_consensus_1217103_1216294 | -
rxn02082_c0: 5-hydroxytryptamine:oxygen 2,3-dioxygenase (indole-decyclizing) | O2 + Serotonin -> Formyl-5-hydroxykynurenamine | cytosol | 1.13.11.11, 1.13.11.52 | gnl_DSMZ_unitig_0_quiver_consensus_1217103_1216294 | -
rxn02592_c0: melatonin:oxygen 2,3-dioxygenase (indole-decyclizing) | O2 + Melatonin -> Formyl-N-acetyl-5-methoxykynurenamine | cytosol | 1.13.11.11, 1.13.11.52 | gnl_DSMZ_unitig_0_quiver_consensus_1217103_1216294 | -
rxn05090_c0: D-tryptophan:oxygen 2,3-oxidoreductase (decyclizing) | O2 + D-Tryptophan -> N-Formyl-D-kynurenine | cytosol | 1.13.11.11, 1.13.11.52 | gnl_DSMZ_unitig_0_quiver_consensus_1217103_1216294 | -